E. coli iJR904 (bioasp/meneco-pp): Transport, Outer Membrane Porin
Organism: an organism or community that the file does not name
245 reactions.
The model file names no subsystems; reactions are grouped by the subsystem or pathway that their identifiers have in BiGG, VMH, KEGG or MetaCyc, so a group may be only a fragment of its pathway.

1. (R)-Propane-1,2-diol transport via diffusion (extracellular to periplasm)
   (R)-Propane-1,2-diol [extraorganism] <-> (R)-Propane-1,2-diol [periplasm]

2. (S)-Propane-1,2-diol transport via diffusion (extracellular to periplasm)
   (S)-Propane-1,2-diol [extraorganism] <-> (S)-Propane-1,2-diol [periplasm]

3. 23cCMP transport via diffusion (extracellular to periplasm)
   2',3'-Cyclic CMP [extraorganism] <-> 2',3'-Cyclic CMP [periplasm]

4. 23cGMP transport via diffusion (extracellular to periplasm)
   2',3'-Cyclic GMP [extraorganism] <-> 2',3'-Cyclic GMP [periplasm]

5. 23cUMP transport via diffusion (extracellular to periplasm)
   2',3'-Cyclic UMP [extraorganism] <-> 2',3'-Cyclic UMP [periplasm]

6. 2,3-diaminopropionate transport via diffusion
   2,3-diaminopropionate [extraorganism] <-> 2,3-diaminopropionate [periplasm]

7. Meso-2,6-Diaminoheptanedioate transport via diffusion (extracellular to periplasm)
   Meso-2,6-Diaminoheptanedioate [extraorganism] <-> Meso-2,6-Diaminoheptanedioate [periplasm]

8. Dihydroxyphenylacetaldehyde transport via diffusion (extracellular to periplasm)
   3,4-Dihydroxyphenylacetaldehyde [extraorganism] <-> 3,4-Dihydroxyphenylacetaldehyde [periplasm]

9. 3AMP transport via diffusion (extracellular to periplasm)
   3 AMP C10H12N5O7P [extraorganism] <-> 3 AMP C10H12N5O7P [periplasm]

10. 3CMP transport via diffusion (extracellular to periplasm)
   3 CMP C9H12N3O8P [extraorganism] <-> 3 CMP C9H12N3O8P [periplasm]

11. 3GMP transport via diffusion (extracellular to periplasm)
   Guanosine 3 phosphate C10H12N5O8P [extraorganism] <-> Guanosine 3 phosphate C10H12N5O8P [periplasm]

12. 3-hydroxypropionate transport via diffusion (extracellular to periplasm)
   3-Hydroxypropanoate [extraorganism] <-> 3-Hydroxypropanoate [periplasm]

13. LalaDgluMdap (tripeptide) transport via diffusion (extracellular to periplasm)
   L-alanine-D-glutamate-meso-2,6-diaminoheptanedioate [extraorganism] <-> L-alanine-D-glutamate-meso-2,6-diaminoheptanedioate [periplasm]

14. 3UMP transport via diffusion (extracellular to periplasm)
   3 UMP C9H11N2O9P [extraorganism] <-> 3 UMP C9H11N2O9P [periplasm]

15. 4-hydroxyphenylacetaldehyde transport via diffusion (extracellular to periplasm)
   4-Hydroxyphenylacetaldehyde [extraorganism] <-> 4-Hydroxyphenylacetaldehyde [periplasm]

16. LalaDgluMdapDala (pentapeptide) transport via diffusion (extracellular to periplasm)
   L-alanine-D-glutamate-meso-2,6-diaminoheptanedioate-D-alanine [extraorganism] <-> L-alanine-D-glutamate-meso-2,6-diaminoheptanedioate-D-alanine [periplasm]

17. 5-Dehydro-D-gluconate transport via diffusion (extracellular to periplasm)
   5-Dehydro-D-gluconate [extraorganism] <-> 5-Dehydro-D-gluconate [periplasm]

18. 5-Methylthio-D-ribose transport via proton diffusion (extracellular to periplasm)
   5-Methylthio-D-ribose [extraorganism] <-> 5-Methylthio-D-ribose [periplasm]

19. 4-aminobutyrate transport via diffusion (extracellular to periplasm)
   4-Aminobutanoate [extraorganism] <-> 4-Aminobutanoate [periplasm]

20. Acetoacetate transport via diffusion (extracellular to periplasm)
   Acetoacetate [extraorganism] <-> Acetoacetate [periplasm]

21. Acetaldehyde transport via diffusion (extracellular to periplasm)
   Acetaldehyde [extraorganism] <-> Acetaldehyde [periplasm]

22. N-acetyl-D-galactosamine transport via diffusion (extracellular to periplasm)
   N-Acetyl-D-galactosamine [extraorganism] <-> N-Acetyl-D-galactosamine [periplasm]

23. N-acetyl-D-glucosamine 1-phosphate transport via diffusion (extracellular to periplasm)
   N-Acetyl-D-glucosamine 1-phosphate [extraorganism] <-> N-Acetyl-D-glucosamine 1-phosphate [periplasm]

24. N-Acetyl-D-glucosamine transport via diffusion (extracellular to periplasm)
   N-Acetyl-D-glucosamine [extraorganism] <-> N-Acetyl-D-glucosamine [periplasm]

25. N-acetyl-D-mannosamine transport via diffusion (extracellular to periplasm)
   N-Acetyl-D-mannosamine [extraorganism] <-> N-Acetyl-D-mannosamine [periplasm]

26. N-acetylmuramate transport via diffusion (extracellular to periplasm)
   N-Acetylmuramate [extraorganism] -> N-Acetylmuramate [periplasm]

27. O-Acetyl-L-serine transport via diffusion (extracellular to periplasm)
   O-Acetyl-L-serine [extraorganism] <-> O-Acetyl-L-serine [periplasm]

28. Acetate transport via diffusion (extracellular to periplasm)
   Acetate [extraorganism] <-> Acetate [periplasm]

29. Adenine transport via diffusion (extracellular to periplasm)
   Adenine [extraorganism] <-> Adenine [periplasm]

30. Agmatine transport via diffusion (extracellular to periplasm)
   Agmatine [extraorganism] <-> Agmatine [periplasm]

31. Alpha-ketoglutarate transport via diffusion (extracellular to periplasm)
   2-Oxoglutarate [extraorganism] <-> 2-Oxoglutarate [periplasm]

32. D-alanyl-D-alanine (DalaDala) transport via diffusion (extracellular to periplasm)
   D-Alanyl-D-alanine [extraorganism] <-> D-Alanyl-D-alanine [periplasm]

33. L-alanine transport via diffusion (extracellular to periplasm)
   ala-L [extraorganism] <-> ala-L [periplasm]

34. Allantoin transport via diffusion (extracellular to periplasm)
   Allantoin [extraorganism] <-> Allantoin [periplasm]

35. Allose transport via diffusion (extracellular to periplasm)
   all-D [extraorganism] <-> all-D [periplasm]

36. AMP transport via diffusion (extracellular to periplasm)
   AMP C10H12N5O7P [extraorganism] <-> AMP C10H12N5O7P [periplasm]

37. GlcNAc-anhMurNAc transport via diffusion (extracellular to periplasm)
   N-Acetyl-D-glucosamine(anhydrous)N-Acetylmuramic acid [extraorganism] <-> N-Acetyl-D-glucosamine(anhydrous)N-Acetylmuramic acid [periplasm]

38. Arbutin transport via diffusion (extracellular to periplasm)
   Arbutin C12H16O7 [extraorganism] -> Arbutin C12H16O7 [periplasm]

39. L-arabinose transport via diffusion (extracellular to periplasm)
   arab-L [extraorganism] <-> arab-L [periplasm]

40. L-arginine transport via diffusion (extracellular to periplasm)
   arg-L [extraorganism] <-> arg-L [periplasm]

41. L-ascorbate transport via diffusion (extracellular to periplasm)
   ascb-L [extraorganism] <-> ascb-L [periplasm]

42. L-asparagine transport via diffusion (extracellular to periplasm)
   asn-L [extraorganism] <-> asn-L [periplasm]

43. Arsenite transport via diffusion (extracellular to periplasm)
   Arsenite [extraorganism] <-> Arsenite [periplasm]

44. L-aspartate transport via diffusion (extracellular to periplasm)
   asp-L [extraorganism] <-> asp-L [periplasm]

45. Beta-alanine transport via diffusion (extracellular to periplasm)
   ala-B [extraorganism] <-> ala-B [periplasm]

46. Biotin transport via diffusion (extracellular to periplasm)
   Biotin [extraorganism] <-> Biotin [periplasm]

47. Butanesulfonate transport via diffusion (extracellular to periplasm)
   Butanesulfonate [extraorganism] <-> Butanesulfonate [periplasm]

48. Butyrate transport via diffusion (extracellular to periplasm)
   Butyrate (n-C4:0) [extraorganism] <-> Butyrate (n-C4:0) [periplasm]

49. Calcium (Ca+2) transport via diffusion (extracellular to periplasm), EC 3.6.3.8
   Calcium [extraorganism] <-> Calcium [periplasm]

50. L-Cysteinylglycine transport via diffusion (extracellular to periplasm)
   Cys Gly C5H10N2O3S [extraorganism] <-> Cys Gly C5H10N2O3S [periplasm]

51. Choline transport via diffusion (extracellular to periplasm)
   Choline C5H14NO [extraorganism] <-> Choline C5H14NO [periplasm]

52. Chitobiose transport via diffusion (extracellular to periplasm)
   N,N'-diacetylchitobiose [extraorganism] <-> N,N'-diacetylchitobiose [periplasm]

53. Citrate transport via diffusion (extracellular to periplasm)
   Citrate [extraorganism] <-> Citrate [periplasm]

54. Chloride (Cl-1) transport via diffusion (extracellular to periplasm)
   Chloride [extraorganism] <-> Chloride [periplasm]

55. CMP transport via diffusion (extracellular to periplasm)
   CMP C9H12N3O8P [extraorganism] <-> CMP C9H12N3O8P [periplasm]

56. Chloramphenicol transport via diffusion (extracellular to periplasm)
   Chloramphenicol [extraorganism] <-> Chloramphenicol [periplasm]

57. CO2 transport via diffusion (extracellular to periplasm)
   CO2 [extraorganism] <-> CO2 [periplasm]

58. Cobalt (Co+2) transport via diffusion (extracellular to periplasm)
   Co2+ [extraorganism] <-> Co2+ [periplasm]

59. D-carnitine transport via diffusion (extracellular to periplasm)
   crn-D [extraorganism] <-> crn-D [periplasm]

60. L-carnitine transport via diffusion (extracellular to periplasm)
   L-Carnitine [extraorganism] <-> L-Carnitine [periplasm]

61. Cytosine transport via diffusion (extracellular to periplasm)
   Cytosine [extraorganism] <-> Cytosine [periplasm]

62. Copper (Cu+2) transport via diffusion (extracellular to periplasm)
   Copper [extraorganism] <-> Copper [periplasm]

63. Copper (Cu+1) transport via diffusion (extracellular to periplasm)
   Cu+ [extraorganism] <-> Cu+ [periplasm]

64. Cyanide transport via diffusion (extracellular to periplasm)
   Hydrogen cyanide [extraorganism] <-> Hydrogen cyanide [periplasm]

65. Cyanate transport via diffusion (extracellular to periplasm)
   Cyanate [extraorganism] <-> Cyanate [periplasm]

66. D-cysteine transport via diffusion (extracellular to periplasm)
   cys-D [extraorganism] <-> cys-D [periplasm]

67. L-cysteine transport via diffusion (extracellular to periplasm)
   cys-L [extraorganism] <-> cys-L [periplasm]

68. Cytidine transport via diffusion (extracellular to periplasm)
   Cytidine [extraorganism] <-> Cytidine [periplasm]

69. D-Alanine transport via diffusion (extracellular to periplasm)
   ala-D [extraorganism] <-> ala-D [periplasm]

70. DAMP transport via diffusion (extracellular to periplasm)
   DAMP C10H12N5O6P [extraorganism] <-> DAMP C10H12N5O6P [periplasm]

71. 1,5-Diaminopentane transport via diffusion (extracellular to periplasm)
   1,5-Diaminopentane [extraorganism] <-> 1,5-Diaminopentane [periplasm]

72. Decanoate transport via diffusion (extracellular to periplasm)
   Decanoate (n-C10:0) [extraorganism] <-> Decanoate (n-C10:0) [periplasm]

73. DCMP transport via diffusion (extracellular to periplasm)
   DCMP C9H12N3O7P [extraorganism] <-> DCMP C9H12N3O7P [periplasm]

74. 2-dehydro-3-deoxy-D-gluconate transport via diffusion (extracellular to periplasm)
   2-Dehydro-3-deoxy-D-gluconate [extraorganism] <-> 2-Dehydro-3-deoxy-D-gluconate [periplasm]

75. DGMP transport via diffusion (extracellular to periplasm)
   DGMP C10H12N5O7P [extraorganism] <-> DGMP C10H12N5O7P [periplasm]

76. Deoxyguanosine transport via diffusion (extracellular to periplasm)
   Deoxyguanosine [extraorganism] <-> Deoxyguanosine [periplasm]

77. Dihydroxyacetone transport via diffusion (extracellular to periplasm)
   Dihydroxyacetone [extraorganism] <-> Dihydroxyacetone [periplasm]

78. DIMP transport via diffusion (extracellular to periplasm)
   DIMP C10H12N4O7P [extraorganism] <-> DIMP C10H12N4O7P [periplasm]

79. Deoxyinosine transport via diffusion (extracellular to periplasm)
   Deoxyinosine [extraorganism] <-> Deoxyinosine [periplasm]

80. Dimethyl sulfide transport via diffusion (extracellular to periplasm)
   Dimethyl sulfide [extraorganism] <-> Dimethyl sulfide [periplasm]

81. Dopamine transport via diffusion (extracellular to periplasm)
   Dopamine [extraorganism] <-> Dopamine [periplasm]

82. Doxorubicin transport via diffusion (extracellular to periplasm)
   Doxorubicin [extraorganism] <-> Doxorubicin [periplasm]

83. DUMP transport via diffusion (extracellular to periplasm)
   DUMP C9H11N2O8P [extraorganism] <-> DUMP C9H11N2O8P [periplasm]

84. Ethanolamine transport via diffusion (extracellular)
   Ethanolamine [extraorganism] <-> Ethanolamine [periplasm]

85. Ethanesulfonate transport via diffusion (extracellular to periplasm)
   Ethanesulfonate [extraorganism] <-> Ethanesulfonate [periplasm]

86. Ethanol transport via diffusion (extracellular to periplasm)
   Ethanol [extraorganism] <-> Ethanol [periplasm]

87. Fructose 6-phosphate transport via diffusion (extracellular to periplasm)
   D-Fructose 6-phosphate [extraorganism] <-> D-Fructose 6-phosphate [periplasm]

88. Formaldehyde transport via diffusion (extracellular to periplasm)
   Formaldehyde [extraorganism] <-> Formaldehyde [periplasm]

89. Iron (II) transport via diffusion (extracellular to periplasm)
   Fe2+ [extraorganism] <-> Fe2+ [periplasm]

90. Iron (III) transport via diffusion (extracellular to periplasm)
   Iron (Fe3+) [extraorganism] <-> Iron (Fe3+) [periplasm]

91. Formate transport via diffusion (extracellular to periplasm)
   Formate [extraorganism] <-> Formate [periplasm]

92. Fructoselysine transporter via diffusion (extracellular)
   Fructoselysine [extraorganism] <-> Fructoselysine [periplasm]

93. D-fructuronate transport via diffusion (extracellular)
   D-Fructuronate [extraorganism] <-> D-Fructuronate [periplasm]

94. D-fructose transport via diffusion (extracellular to periplasm)
   D-Fructose [extraorganism] <-> D-Fructose [periplasm]

95. L-fucose transport via diffusion (extracellular to periplasm)
   fuc-L [extraorganism] <-> fuc-L [periplasm]

96. Fumarate transport via diffusion (extracellular to periplasm)
   Fumarate [extraorganism] <-> Fumarate [periplasm]

97. Fusidic acid transport via diffusion (extracellular to periplasm)
   Fusidic acid [extraorganism] <-> Fusidic acid [periplasm]

98. D-glucose 1-phosphate transport via diffusion
   D-Glucose 1-phosphate [extraorganism] <-> D-Glucose 1-phosphate [periplasm]

99. Glycero-3-phosphocholine transport via diffusion (extracellular to periplasm)
   Sn-Glycero-3-phosphocholine [extraorganism] <-> Sn-Glycero-3-phosphocholine [periplasm]

100. Glycero-3-phosphoethanolamine transport via diffusion (extracellular to periplasm)
   Sn-Glycero-3-phosphoethanolamine [extraorganism] <-> Sn-Glycero-3-phosphoethanolamine [periplasm]

101. Glycerophoglycerol transport via diffusion (extracellular to periplasm)
   Glycerophosphoglycerol [extraorganism] <-> Glycerophosphoglycerol [periplasm]

102. Glycerophosphserine transport via diffusion (extracellular to periplasm)
   Glycerophosphoserine [extraorganism] <-> Glycerophosphoserine [periplasm]

103. D-galactose 1-phosphate transport via diffusion (extracellular to periplasm)
   Alpha-D-Galactose 1-phosphate [extraorganism] <-> Alpha-D-Galactose 1-phosphate [periplasm]

104. Beta D-galactose transport via diffusion (extracellular to periplasm)
   gal-bD [extraorganism] <-> gal-bD [periplasm]

105. L-galactonate transport via diffusion (extracellular to periplasm)
   galctn-L [extraorganism] <-> galctn-L [periplasm]

106. D-galactonate transport via diffusion (extracellular to periplasm)
   galctn-D [extraorganism] <-> galctn-D [periplasm]

107. D-galactarte transport via diffusion (extracellular to periplasm)
   galct-D [extraorganism] <-> galct-D [periplasm]

108. Galactitol transport via diffusion (extracellular to periplasm)
   Galactitol [extraorganism] <-> Galactitol [periplasm]

109. D-galacturonate transport via diffusion (extracellular to periplasm)
   D-Galacturonate [extraorganism] <-> D-Galacturonate [periplasm]

110. D-galactose transport via diffusion (extracellular to periplasm)
   D-Galactose [extraorganism] <-> D-Galactose [periplasm]

111. D-glucosamine 6-phosphate transport via diffusion (extracellular to periplasm)
   D-Glucosamine 6-phosphate [extraorganism] <-> D-Glucosamine 6-phosphate [periplasm]

112. D-glucosamine transport via diffusion (extracellular to periplasm)
   D-Glucosamine [extraorganism] <-> D-Glucosamine [periplasm]

113. Gamma-butyrobetaine transport via diffusion (extracellular to periplasm)
   Gamma-butyrobetaine [extraorganism] <-> Gamma-butyrobetaine [periplasm]

114. GDP transport via diffusion (extracellular to periplasm)
   GDP C10H12N5O11P2 [extraorganism] <-> GDP C10H12N5O11P2 [periplasm]

115. D-gluconate transport via diffusion (extracellular to periplasm)
   D-Gluconate [extraorganism] <-> D-Gluconate [periplasm]

116. D-glucarate transport via diffusion (extracellular to periplasm)
   D-Glucarate [extraorganism] <-> D-Glucarate [periplasm]

117. D-glucuronate 1-phosphate transport via diffusion (extracellular to periplasm)
   D-Glucuronate 1-phosphate [extraorganism] <-> D-Glucuronate 1-phosphate [periplasm]

118. D-glucuronat transport via diffusion (extracellular to periplasm)
   D-Glucuronate [extraorganism] <-> D-Glucuronate [periplasm]

119. Glucose transport via diffusion (extracellular to periplasm)
   glc-D [extraorganism] <-> glc-D [periplasm]

120. L-glutamine transport via diffusion (extracellular to periplasm)
   gln-L [extraorganism] <-> gln-L [periplasm]

121. L-glutamate transport via diffusion (extracellular to periplasm)
   glu-L [extraorganism] <-> glu-L [periplasm]

122. Glyceraldehyde transport via diffusion (extracellular to periplasm)
   D-Glyceraldehyde [extraorganism] <-> D-Glyceraldehyde [periplasm]

123. Glycerol-3-phosphate transport via diffusion (extracellular to periplasm)
   Glycerol 3-phosphate [extraorganism] <-> Glycerol 3-phosphate [periplasm]

124. Glycolate transport via diffusion (extracellular to periplasm)
   Glycolate C2H3O3 [extraorganism] <-> Glycolate C2H3O3 [periplasm]

125. Glycerol transport via diffusion (extracellular to periplasm)
   Glycerol [extraorganism] <-> Glycerol [periplasm]

126. Glycine transport via diffusion (extracellular to periplasm)
   Glycine [extraorganism] <-> Glycine [periplasm]

127. Guanosine transport via diffusion (extracellular to periplasm)
   Guanosine [extraorganism] <-> Guanosine [periplasm]

128. Glutathione transport via diffusion (extracellular to periplasm)
   Reduced glutathione [extraorganism] <-> Reduced glutathione [periplasm]

129. GTP transport via diffusion (extracellular to periplasm)
   GTP C10H12N5O14P3 [extraorganism] <-> GTP C10H12N5O14P3 [periplasm]

130. Hydrogen peroxide transport via diffusion (external)
   Hydrogen peroxide [extraorganism] <-> Hydrogen peroxide [periplasm]

131. H2O transport via diffusion (extracellular to periplasm)
   H2O [extraorganism] <-> H2O [periplasm]

132. H2s transport via diffusion (extracellular to periplasm)
   Hydrogen sulfide [extraorganism] <-> Hydrogen sulfide [periplasm]

133. Hydrogen transport via diffusion (extracellular to periplasm)
   Hydrogen [extraorganism] <-> Hydrogen [periplasm]

134. 3-hydroxycinnamic acid transport via diffusion (extracellular to periplasm)
   3-hydroxycinnamic acid [extraorganism] <-> 3-hydroxycinnamic acid [periplasm]

135. Mercury (Hg+2) transport via diffusion (extracellular to periplasm)
   Mercury charged 2 Hg [extraorganism] <-> Mercury charged 2 Hg [periplasm]

136. L-histidine transport via diffusion (extracellular to periplasm)
   his-L [extraorganism] <-> his-L [periplasm]

137. L-homoserine transport via diffusion (extracellular to periplasm)
   hom-L [extraorganism] <-> hom-L [periplasm]

138. Hexanoate transport via diffusion (extracellular to periplasm)
   Hexanoate (n-C6:0) [extraorganism] <-> Hexanoate (n-C6:0) [periplasm]

139. Hypoxanthine transport via diffusion (extracellular to periplasm)
   Hypoxanthine [extraorganism] <-> Hypoxanthine [periplasm]

140. L-idonate transport via diffusion (extracellular to periplasm)
   idon-L [extraorganism] <-> idon-L [periplasm]

141. L-isoleucine transport via diffusion (extracellular to periplasm)
   ile-L [extraorganism] <-> ile-L [periplasm]

142. Inositol transport via diffusion (extracellular to periplasm)
   Myo-Inositol [extraorganism] <-> Myo-Inositol [periplasm]

143. Isethionate transport via diffusion (extracellular to periplasm)
   Isethionic acid [extraorganism] <-> Isethionic acid [periplasm]

144. Potassium transport via diffusion (extracellular to periplasm)
   Potassium [extraorganism] <-> Potassium [periplasm]

145. L-alanyl-D-glutamate transport via diffusion (extracellular to periplasm)
   L-alanine-D-glutamate [extraorganism] <-> L-alanine-D-glutamate [periplasm]

146. L-alanyl-L-glutamate transport via diffusion (extracellular to periplasm)
   L-alanine-L-glutamate [extraorganism] <-> L-alanine-L-glutamate [periplasm]

147. L-leucine transport via diffusion (extracellular to periplasm)
   leu-L [extraorganism] <-> leu-L [periplasm]

148. Lipoate transport via diffusion (extracellular to periplasm)
   Lipoate [extraorganism] <-> Lipoate [periplasm]

149. L-lysine transport via diffusion (extracellular to periplasm)
   lys-L [extraorganism] <-> lys-L [periplasm]

150. L-Lyxose transport via diffusion (extracellular to periplasm)
   lyx-L [extraorganism] <-> lyx-L [periplasm]

151. D-Malate transport via diffusion (extracellular to periplasm)
   mal-D [extraorganism] <-> mal-D [periplasm]

152. Malate transport via diffusion (extracellular to periplasm)
   mal-L [extraorganism] <-> mal-L [periplasm]

153. Mannose 6-phosphate transport via diffusion (extracellular to periplasm)
   D-Mannose 6-phosphate [extraorganism] <-> D-Mannose 6-phosphate [periplasm]

154. 2-O-alpha-mannosyl-D-glycerate transport via diffusion (extracellular to periplasm)
   2(alpha-D-Mannosyl)-D-glycerate [extraorganism] <-> 2(alpha-D-Mannosyl)-D-glycerate [periplasm]

155. D-mannose transport via diffusion (extracellular to periplasm)
   D-Mannose [extraorganism] <-> D-Mannose [periplasm]

156. Melibiose transport via diffusion (extracellular to periplasm)
   Melibiose C12H22O11 [extraorganism] <-> Melibiose C12H22O11 [periplasm]

157. Methanol transport via diffusion (extracellular to periplasm)
   Methanol [extraorganism] <-> Methanol [periplasm]

158. D-methionine transport via diffusion (extracellular to periplasm)
   met-D [extraorganism] <-> met-D [periplasm]

159. L-methionine S-oxide diffusion (extracellular)
   metsox-S-L [extraorganism] <-> metsox-S-L [periplasm]

160. L-methionine R-oxide diffusion (extracellular)
   metsox-R-L [extraorganism] <-> metsox-R-L [periplasm]

161. L-methionine transport via diffusion (extracellular to periplasm)
   met-L [extraorganism] <-> met-L [periplasm]

162. Magnesium (Mg+2) transport via diffusion (extracellular to periplasm)
   Magnesium [extraorganism] <-> Magnesium [periplasm]

163. Minocycline transport via diffusion (extracellular to periplasm)
   Minocycline [extraorganism] <-> Minocycline [periplasm]

164. S-methyl-L-methionine transport via diffusion (extracellular to periplasm)
   S-Methyl-L-methionine [extraorganism] <-> S-Methyl-L-methionine [periplasm]

165. Mannitol transport via diffusion (extracellular to periplasm)
   D-Mannitol [extraorganism] <-> D-Mannitol [periplasm]

166. Manganese (Mn+2) transport via diffusion (extracellular to periplasm)
   Manganese [extraorganism] <-> Manganese [periplasm]

167. Molybdate transport via diffusion (extracellular to periplasm)
   Molybdate [extraorganism] <-> Molybdate [periplasm]

168. Methanesulfonate transport via diffusion (extracellular to periplasm)
   Methanesulfonate [extraorganism] <-> Methanesulfonate [periplasm]

169. Nicotinic acid transport via diffusion (extracellular to periplasm)
   Nicotinate [extraorganism] <-> Nicotinate [periplasm]

170. Sodium transport via diffusion (extracellular to periplasm)
   Sodium [extraorganism] <-> Sodium [periplasm]

171. Ammonia transport via diffusion (extracellular to periplasm)
   Ammonium [extraorganism] <-> Ammonium [periplasm]

172. Nickel transport via diffusion (extracellular to periplasm)
   Nickel [extraorganism] <-> Nickel [periplasm]

173. NMN transport via diffusion (extracellular to periplasm)
   NMN C11H14N2O8P [extraorganism] <-> NMN C11H14N2O8P [periplasm]

174. Nitrite transport via diffusion (extracellular to periplasm)
   Nitrite [extraorganism] <-> Nitrite [periplasm]

175. Nitrate transport via diffusion (extracellular to periplasm)
   Nitrate [extraorganism] <-> Nitrate [periplasm]

176. Nitric oxide transport via diffusion (extracellular to periplasm)
   Nitric oxide [extraorganism] <-> Nitric oxide [periplasm]

177. Superoxide anion transport via diffusion (extracellular to periplasm)
   Superoxide anion [extraorganism] <-> Superoxide anion [periplasm]

178. Oxygen transport via diffusion (extracellular to periplasm)
   O2 [extraorganism] <-> O2 [periplasm]

179. Octanoate transport via diffusion (extracellular to periplasm)
   Octanoate (n-C8:0) [extraorganism] <-> Octanoate (n-C8:0) [periplasm]

180. Ornithine transport via diffusion (extracellular to periplasm)
   Ornithine [extraorganism] <-> Ornithine [periplasm]

181. Orotate transport via diffusion (extracellular to periplasm)
   Orotate C5H3N2O4 [extraorganism] <-> Orotate C5H3N2O4 [periplasm]

182. Phenethylacetaldehyde transport via diffusion (extracellular to periplasm)
   Phenylacetaldehyde [extraorganism] <-> Phenylacetaldehyde [periplasm]

183. Phenethylamine transport via diffusion (extracellular to periplasm)
   Phenethylamine [extraorganism] <-> Phenethylamine [periplasm]

184. L-phenylalanine transport via diffusion (extracellular to periplasm)
   phe-L [extraorganism] <-> phe-L [periplasm]

185. Phosphate transport via diffusion (extracellular to periplasm)
   Phosphate [extraorganism] <-> Phosphate [periplasm]

186. Pantothenate transport via diffusion (extracellular to periplasm)
   (R)-Pantothenate [extraorganism] <-> (R)-Pantothenate [periplasm]

187. Propanal transport via diffusion (extracellular to periplasm)
   Propanal [extraorganism] <-> Propanal [periplasm]

188. Propionate transport via diffusion
   Propionate (n-C3:0) [extraorganism] <-> Propionate (n-C3:0) [periplasm]

189. 3-phenylpropionate transport via diffusion (extracellular to periplasm)
   Phenylpropanoate [extraorganism] <-> Phenylpropanoate [periplasm]

190. Phosphonate transport via diffusion (extracellular to periplasm)
   Phosphonate [extraorganism] <-> Phosphonate [periplasm]

191. L-Prolinylglycine transport via diffusion (extracellular to periplasm)
   L-Prolinylglycine [extraorganism] <-> L-Prolinylglycine [periplasm]

192. L-proline transport via diffusion (extracellular to periplasm)
   pro-L [extraorganism] <-> pro-L [periplasm]

193. Psicoselysine transporter via diffusion (extracellular)
   Psicoselysine [extraorganism] <-> Psicoselysine [periplasm]

194. Phospho-L-serine transport via diffusion (extracellular to periplasm)
   pser-L [extraorganism] <-> pser-L [periplasm]

195. Putrescine transport via diffusion (extracellular to periplasm)
   Putrescine [extraorganism] <-> Putrescine [periplasm]

196. Pyridoxamine transport via diffusion (extracellular)
   Pyridoxamine [extraorganism] <-> Pyridoxamine [periplasm]

197. Pyridoxine transport via diffusion (extracellular)
   Pyridoxine [extraorganism] <-> Pyridoxine [periplasm]

198. Pyridoxal transport via diffusion (extracellular)
   Pyridoxal [extraorganism] <-> Pyridoxal [periplasm]

199. Pyruvate transport via diffusion (extracellular to periplasm)
   Pyruvate [extraorganism] <-> Pyruvate [periplasm]

200. Quinate transport via diffusion (extracellular to periplasm)
   Quinate [extraorganism] <-> Quinate [periplasm]

201. Ribose 5-phosphate transport via diffusion (extracellular to periplasm)
   Alpha-D-Ribose 5-phosphate [extraorganism] <-> Alpha-D-Ribose 5-phosphate [periplasm]

202. Ribose transport via diffusion (extracellular to periplasm)
   rib-D [extraorganism] <-> rib-D [periplasm]

203. Selenate transport via diffusion (extracellular to periplasm)
   Selenate [extraorganism] <-> Selenate [periplasm]

204. L-serine transport via diffusion (extracellular to periplasm)
   ser-L [extraorganism] <-> ser-L [periplasm]

205. Shikimate transport via diffusion (extracellular to periplasm)
   Shikimate [extraorganism] <-> Shikimate [periplasm]

206. Selenite transport via diffusion (extracellular to periplasm)
   Selenite [extraorganism] <-> Selenite [periplasm]

207. SO2 transport via diffusion (extracellular to periplasm)
   Sulfur dioxide [extraorganism] <-> Sulfur dioxide [periplasm]

208. Sulfite transport via diffusion (extracellular to periplasm)
   Sulfite [extraorganism] <-> Sulfite [periplasm]

209. Spermidine transport via diffusion (extracellular to periplasm)
   Spermidine [extraorganism] <-> Spermidine [periplasm]

210. Succinate transport via diffusion (extracellular to periplasm)
   Succinate [extraorganism] <-> Succinate [periplasm]

211. Sucrose transport transport via diffusion (extracellular to periplasm)
   Sucrose C12H22O11 [extraorganism] <-> Sucrose C12H22O11 [periplasm]

212. Sulfoaceate transport via diffusion (extracellular to periplasm)
   Sulfoacetate [extraorganism] <-> Sulfoacetate [periplasm]

213. D-tartrate transport via diffusion (extracellular to periplasm)
   tartr-D [extraorganism] <-> tartr-D [periplasm]

214. Tartrate transport via diffusion (extracellular to periplasm)
   tartr-L [extraorganism] <-> tartr-L [periplasm]

215. Taurine transport via diffusion (extracellular to periplasm)
   Taurine C2H7NO3S [extraorganism] <-> Taurine C2H7NO3S [periplasm]

216. Thiocyanate transport via diffusion (extracellular to periplasm)
   Thiocyanate [extraorganism] <-> Thiocyanate [periplasm]

217. Thymidine transport via diffusion (extracellular to periplasm)
   Thymidine C10H14N2O5 [extraorganism] <-> Thymidine C10H14N2O5 [periplasm]

218. Thiamine transport via diffusion (extracellular to periplasm)
   Thiamin [extraorganism] <-> Thiamin [periplasm]

219. Phospho-L-threonine transport via diffusion (extracellular to periplasm)
   L-Threonine O-3-phosphate [extraorganism] <-> L-Threonine O-3-phosphate [periplasm]

220. L-threonine transport via diffusion (extracellular to periplasm)
   thr-L [extraorganism] <-> thr-L [periplasm]

221. Thymine transport via diffusion (extracellular to periplasm)
   Thymine C5H6N2O2 [extraorganism] <-> Thymine C5H6N2O2 [periplasm]

222. Trimethylamine N-oxide transport via diffusion (extracellular to periplasm)
   Trimethylamine N-oxide [extraorganism] <-> Trimethylamine N-oxide [periplasm]

223. Trimethylamine transport via diffusion (extracellular to periplasm)
   Trimethylamine [extraorganism] <-> Trimethylamine [periplasm]

224. Trehalose transport via diffusion (extracellular to periplasm)
   Trehalose [extraorganism] <-> Trehalose [periplasm]

225. L-tryptophan transport via diffusion (extracellular to periplasm)
   trp-L [extraorganism] <-> trp-L [periplasm]

226. Thiosulfate transport via diffusion (extracellular to periplasm)
   Thiosulfate [extraorganism] <-> Thiosulfate [periplasm]

227. Tetracycline transport via diffusion (extracellular to periplasm)
   Tetracycline [extraorganism] <-> Tetracycline [periplasm]

228. Tungstate transport via diffusion (extracellular to periplasm)
   Tungstate [extraorganism] <-> Tungstate [periplasm]

229. Tyramine transport via diffusion (extracellular to periplasm)
   Tyramine [extraorganism] <-> Tyramine [periplasm]

230. Phopho-L-tyrosine transport via diffusion (extracellular to periplasm)
   Phosphotyrosine [extraorganism] <-> Phosphotyrosine [periplasm]

231. L-tyrosine transport via diffusion (extracellular to periplasm)
   tyr-L [extraorganism] <-> tyr-L [periplasm]

232. UDP-N-acetyl-D-glucosamine transport via diffusion (extracellular to periplasm)
   UDP-N-acetyl-D-glucosamine [extraorganism] <-> UDP-N-acetyl-D-glucosamine [periplasm]

233. UDP-N-acetyl-D-galactosamine transport via diffusion (extracellular to periplasm)
   UDP-N-acetyl-D-galactosamine [extraorganism] <-> UDP-N-acetyl-D-galactosamine [periplasm]

234. UDPgalactose transport via diffusion (extracellular to periplasm)
   UDPgalactose [extraorganism] <-> UDPgalactose [periplasm]

235. UDP-D-glucuronate transport via diffusion (extracellular to periplasm)
   UDP-D-glucuronate [extraorganism] <-> UDP-D-glucuronate [periplasm]

236. UDPglucose transport via diffusion (extracellular to periplasm)
   UDPglucose [extraorganism] <-> UDPglucose [periplasm]

237. UMP transport via diffusion (extracellular to periplasm)
   UMP C9H11N2O9P [extraorganism] <-> UMP C9H11N2O9P [periplasm]

238. Uracil transport via diffusion (extracellular to periplasm)
   Uracil [extraorganism] <-> Uracil [periplasm]

239. Urea transport via diffusion (extracellular to periplasm)
   Urea CH4N2O [extraorganism] <-> Urea CH4N2O [periplasm]

240. L-valine transport via diffusion (extracellular to periplasm)
   val-L [extraorganism] <-> val-L [periplasm]

241. Xanthine transport via diffusion (extracellular to periplasm)
   Xanthine [extraorganism] <-> Xanthine [periplasm]

242. XMP transport via diffusion (extracellular to periplasm)
   Xanthosine 5'-phosphate [extraorganism] <-> Xanthosine 5'-phosphate [periplasm]

243. Xanthosine transport via diffusion (extracellular to periplasm)
   Xanthosine [extraorganism] <-> Xanthosine [periplasm]

244. L-xylulose transport via diffusion (extracellular to periplasm)
   xylu-L [extraorganism] <-> xylu-L [periplasm]

245. D-xylose transport via diffusion (extracellular to periplasm)
   xyl-D [extraorganism] <-> xyl-D [periplasm]